Glyoxylate and dicarboxylate metabolism in an organism or community that the file does not name
Subsystem of Turicibacter_0 (cgj-tang/MAMBO_MCMC_run), a genome-scale metabolic model of an organism or community that the file does not name. It holds 4 reactions and 4 genes.
The model file names no subsystems; reactions are grouped by the subsystem or pathway that their identifiers have in BiGG, VMH, KEGG or MetaCyc, so a group may be only a fragment of its pathway.

1. Glycerate NAD oxidoreductase (rxn01280_c0), EC 1.1.1.60
   NAD + Glycerate <-> NADH + H+ + Tartronate semialdehyde  (cytosol_0)
   Genes: kb|g.3046.peg.1043

2. Glycerate NADP oxidoreductase (rxn01281_c0), EC 1.1.1.60
   NADP + Glycerate <-> NADPH + H+ + Tartronate semialdehyde  (cytosol_0)
   Genes: kb|g.3046.peg.1043

3. 4-Hydroxy-2-oxoglutarate glyoxylate-lyase (rxn00328_c0), EC 4.1.3.16, 4.1.3.42
   4-Hydroxy-2-oxoglutarate <-> Pyruvate + Glyoxalate  (cytosol_0)
   Genes: (kb|g.3046.peg.801) and (kb|g.3046.peg.801)

4. R Tartrate hydro lyase (rxn00245_c0), EC 4.2.1.32
   Tartrate -> H2O + Oxaloacetate  (cytosol_0)
   Genes: (kb|g.3046.peg.1186) or (kb|g.3046.peg.1283)